One subsystem of 1319.3 (emmamglass/PATHGENN), a genome-scale metabolic model of Streptococcus sp. 'group B': 12 reactions and 8 genes.
The model file names no subsystems; reactions are grouped by the subsystem or pathway that their identifiers have in BiGG, VMH, KEGG or MetaCyc, so a group may be only a fragment of its pathway.
Identifiers like sak:SAK_1201 are KEGG genes, often of other species, which seem to stand in for this genome's matching genes.

1. Gtp 8,9-Hydrolase, EC 3.5.4.16
   GTP + H2O → Formamidopyrimidine nucleoside triphosphate + H+  (cytosol)
   Genes: sak:SAK_1201 or fva:FV113G1_34140

2. Formamidopyrimidine Nucleoside Triphosphate Amidohydrolase, EC 3.5.4.16
   H2O + Formamidopyrimidine nucleoside triphosphate ⇌ Formate + 2,5-Diaminopyrimidine nucleoside triphosphate + H+  (cytosol)
   Genes: sak:SAK_1201 or fva:FV113G1_34140

3. 2,5-Diaminopyrimidine Nucleoside Triphosphate Mutase, EC 3.5.4.16
   2,5-Diaminopyrimidine nucleoside triphosphate ⇌ 2,5-Diamino-6-(5'-triphosphoryl-3',4'-trihydroxy-2'-oxopentyl)- amino-4-oxopyrimidine  (cytosol)
   Genes: sak:SAK_1201 or fva:FV113G1_34140

4. 2-Amino-4-Hydroxy-6-(Erythro-1,2,3-Trihydroxypropyl) Dihydropteridine Triphosphate Hydrolase, EC 3.5.4.16
   2,5-Diamino-6-(5'-triphosphoryl-3',4'-trihydroxy-2'-oxopentyl)- amino-4-oxopyrimidine → 7,8-Dihydroneopterin 3'-triphosphate + H2O  (cytosol)
   Genes: sak:SAK_1201 or fva:FV113G1_34140

5. Dihydroneopterin Aldolase, EC 4.1.2.25
   Dihydroneopterin ⇌ Glycolaldehyde + 6-hydroxymethyl dihydropterin  (cytosol)
   Genes: san:gbs1181

6. 2-Amino-4-hydroxy-6-hydroxymethyl-7,8-dihydropteridine:4-, EC 2.5.1.15
   ABEE + 6-hydroxymethyl dihydropterin ⇌ H2O + Dihydropteroate  (cytosol)
   Genes: sag:SAG1115

7. 7,8-dihydrofolate synthetase, EC 6.3.2.12, 6.3.2.17
   ATP + L-Glutamate + Dihydropteroate → ADP + Phosphate + H+ + Dihydrofolate  (cytosol)
   Genes: sagt:GBSCOH1_1023

8. 2-amino-4-hydroxy-6-hydroxymethyldihydropteridine diphosphokinase, EC 2.7.6.3
   ATP + 6-hydroxymethyl dihydropterin ⇌ AMP + 2 H+ + 2-Amino-4-hydroxy-6-hydroxymethyl-7-8-dihydropteridinediphosphate  (cytosol)
   Genes: sagt:GBSCOH1_1019

9. (2-amino-4-hydroxy-7,8-dihydropteridin-6-yl)methyl-diphosphate:4-aminobenzoate 2-amino-4-hydroxydihydropteridine-6-methenyltransferase, EC 2.5.1.15
   ABEE + 2-Amino-4-hydroxy-6-hydroxymethyl-7-8-dihydropteridinediphosphate → Dihydropteroate + PPi  (cytosol)
   Genes: sag:SAG1115

10. Aminodeoxychorismate Synthase, EC 2.6.1.85
   Chorismate + L-Glutamine ⇌ ADC + L-Glutamate  (cytosol)
   Genes: sag:SAG1528

11. Aminodeoxychorismate Lyase, EC 4.1.3.38
   ADC → Pyruvate + H+ + ABEE  (cytosol)
   Genes: sag:SAG1528

12. Molybdenum Cofactor Biosynthesis Protein 1, EC 4.1.99.18
   H2O + GTP → 8-amino-2,12,12-trihydroxy-4,4a,5a,6,9,10,11,11a,12,12a-decahydro-[1,3,2]dioxaphosphinino[4',5':5,6]pyrano[3,2-g]pteridine 2-oxide + PPi + H+  (cytosol)
   Genes: sis:LS215_1881

Subsystem: Folate biosynthesis